One subsystem of Path2Models BMID000000141827, a genome-scale metabolic model of Hydrogenobaculum sp. 3684: 2 reactions and 2 genes.
The model assigns no subsystems; reactions are grouped by the KEGG pathway of their KEGG reaction, so a group may be only a fragment of its pathway. Arrows are two-way because the pipeline did not curate directions.

- L-tyrosine + 2-oxopentanedioic acid <-> 3-(4-hydroxyphenyl)-2-oxopropanoate + L-glutamate in the intracellular. L-tyrosine:2-oxoglutarate aminotransferase (EC 2.6.1.1), encoded by hyd:Hyd3684_0417 or hyd:Hyd3684_1084. PMID 9847135. KEGG R00734.
- L-tyrosine + H2O + O2 <-> 3-(4-hydroxyphenyl)-2-oxopropanoate + NH4(+) + dihydrogen peroxide in the intracellular. L-Tyrosine:oxygen oxidoreductase (deaminating) (EC 1.4.3.2), encoded by hyd:Hyd3684_0417 or hyd:Hyd3684_1084. PMID 9847135. KEGG R00729.

Genes: hyd:Hyd3684_0417, hyd:Hyd3684_1084

Subsystem: Isoquinoline alkaloid biosynthesis